Cardiolipin Biosynthesis CL(i-12:0/14:0/a-15:0/a-17:0) (SMP0675894)

Organism: Rattus norvegicus
Category: Metabolite Pathway / Metabolic
Propagated by homology from SMP0231080

Summary
Cardiolipin (CL) is an important component of the inner mitochondrial membrane where it constitutes about 20% of the total lipid composition. It is essential for the optimal function of numerous enzymes that are involved in mitochondrial energy metabolism (Wikipedia). Cardiolipin biosynthesis occurs mainly in the mitochondria, but there also exists an alternative synthesis route for CDP-diacylglycerol that takes place in the endoplasmic reticulum. This second route may supplement this pathway. All membrane-localized enzymes are coloured dark green in the image. First, dihydroxyacetone phosphate (or glycerone phosphate) from glycolysis is used by the cytosolic enzyme glycerol-3-phosphate dehydrogenase [NAD(+)] to synthesize sn-glycerol 3-phosphate. Second, the mitochondrial outer membrane enzyme glycerol-3-phosphate acyltransferase esterifies an acyl-group to the sn-1 position of sn-glycerol 3-phosphate to form 1-acyl-sn-glycerol 3-phosphate (lysophosphatidic acid or LPA). Third, the enzyme 1-acyl-sn-glycerol-3-phosphate acyltransferase converts LPA into phosphatidic acid (PA or 1,2-diacyl-sn-glycerol 3-phosphate) by esterifying an acyl-group to the sn-2 position of the glycerol backbone. PA is then transferred to the inner mitochondrial membrane to continue cardiolipin synthesis. Fourth, magnesium-dependent phosphatidate cytidylyltransferase catalyzes the conversion of PA into CDP-diacylglycerol. Fifth, CDP-diacylglycerol--glycerol-3-phosphate 3-phosphatidyltransferase synthesizes phosphatidylglycerophosphate (PGP). Sixth, phosphatidylglycerophosphatase and protein-tyrosine phosphatase dephosphorylates PGP to form phosphatidylglycerol (PG). Last, cardiolipin synthase catalyzes the synthesis of cardiolipin by transferring a phosphatidyl group from a second CDP-diacylglycerol to PG. It requires a divalent metal cation cofactor.

References
PMID 15057822, PMID 22673903, PMID 15489334, PMID 15632090